Lactobacillus salivarius strain L28 (Tjmoutinho/Lactobacillus): Anthocyanin biosynthesis
Organism: Ligilactobacillus salivarius
6 reactions and 1 gene.
The model file names no subsystems; reactions are grouped by the subsystem or pathway that their identifiers have in BiGG, VMH, KEGG or MetaCyc, so a group may be only a fragment of its pathway.

1. hydroxycinnamoyl-CoA:anthocyanidin 3,5-diglucoside 5-O-glucoside-6'''-O-hydroxycinnamoyltransferase, EC 2.3.1.153
   4-Coumaroyl-CoA + Pelargonin <-> CoA + Pelargonidin 3-O-beta-D-glucoside 5-O-(6-coumaroyl-beta-D-glucoside)  (cytosol)
   Genes: 1624__SBML_DOTRSBML_DOT__peg_._192

2. hydroxycinnamoyl-CoA:anthocyanidin 3,5-diglucoside 5-O-glucoside-6'''-O-hydroxycinnamoyltransferase, EC 2.3.1.153
   Caffeoyl-CoA + Cyanin <-> CoA + Cyanidin 3-glucoside 5-caffeoylglucoside  (cytosol)
   Genes: 1624__SBML_DOTRSBML_DOT__peg_._192

3. hydroxycinnamoyl-CoA:anthocyanidin 3,5-diglucoside 5-O-glucoside-6'''-O-hydroxycinnamoyltransferase, EC 2.3.1.153
   Caffeoyl-CoA + Delphin <-> CoA + Delphinidin 3-glucoside 5-caffoyl-glucoside  (cytosol)
   Genes: 1624__SBML_DOTRSBML_DOT__peg_._192

4. hydroxycinnamoyl-CoA:anthocyanidin 3,5-diglucoside 5-O-glucoside-6'''-O-hydroxycinnamoyltransferase, EC 2.3.1.153
   4-Coumaroyl-CoA + Delphin <-> CoA + Delphinidin 3-O-beta-D-glucoside 5-O-(6-coumaroyl-beta-D-glucoside)  (cytosol)
   Genes: 1624__SBML_DOTRSBML_DOT__peg_._192

5. hydroxycinnamoyl-CoA:anthocyanidin 3,5-diglucoside 5-O-glucoside-6'''-O-hydroxycinnamoyltransferase, EC 2.3.1.153
   Caffeoyl-CoA + Pelargonin <-> CoA + Pelargonidin 3-glucoside 5-caffeoylglucoside  (cytosol)
   Genes: 1624__SBML_DOTRSBML_DOT__peg_._192

6. hydroxycinnamoyl-CoA:anthocyanidin 3,5-diglucoside 5-O-glucoside-6'''-O-hydroxycinnamoyltransferase, EC 2.3.1.153
   4-Coumaroyl-CoA + Cyanin <-> CoA + Cyanidin 3-O-beta-D-glucoside 5-O-(6-coumaroyl-beta-D-glucoside)  (cytosol)
   Genes: 1624__SBML_DOTRSBML_DOT__peg_._192